Benzoate degradation in Enterococcus faecalis TX0031
Subsystem of AGORA2 Enterococcus faecalis TX0031, a genome-scale metabolic model of Enterococcus faecalis TX0031, version 2.01. It holds 3 reactions and 3 genes.

1. 4-oxalocrotonate tautomerase (2HMCOXT), EC 5.3.2.6
   2-Hydroxymuconate ⇌ 4-Oxalocrotonate  (cytosol)
   Genes: HMPREF9502_RS05000 or WP_002392340.1

2. 4-Oxalocrotonate decarboxylase (OXALCDCL)
   H2O + H+ + 4-Oxalocrotonate ⇌ 4-Hydroxy-2-oxopentanoate + CO2  (cytosol)
   Genes: WP_002355939.1

3. 4-hydroxy-3-polyprenylbenzoate carboxy-lyase (HPPBZCL)
   2-Polyprenylphenol + CO2 ⇌ 4-Hydroxy-3-polyprenylbenzoate + H+  (cytosol)
   Genes: WP_002355939.1